One subsystem of SRR9275246.asm1 (Gibbons-Lab/2021_microbiome_course_data), a genome-scale metabolic model of an organism or community that the file does not name: 172 reactions and 64 genes (part 1 of 2).
The model file names no subsystems; reactions are grouped by the subsystem or pathway that their identifiers have in BiGG, VMH, KEGG or MetaCyc, so a group may be only a fragment of its pathway.

1. 1,2 diacylglycerol transport via flipping (periplasm to cytoplasm, n-C14:0)
   1,2-Diacyl-sn-glycerol (ditetradecanoyl, n-C14:0) [periplasm] => 1,2-Diacyl-sn-glycerol (ditetradecanoyl, n-C14:0) [cytosol]
   MetaNetX MNXR94676

2. 1,2 diacylglycerol transport via flipping (periplasm to cytoplasm, n-C14:1)
   1,2-Diacyl-sn-glycerol (ditetradec-7-enoyl, n-C14:1) [periplasm] => 1,2-Diacyl-sn-glycerol (ditetradec-7-enoyl, n-C14:1) [cytosol]
   MetaNetX MNXR94677

3. 1,2 diacylglycerol transport via flipping (periplasm to cytoplasm, n-C16:0)
   1,2-Diacyl-sn-glycerol (dihexadecanoyl, n-C16:0) [periplasm] => 1,2-Diacyl-sn-glycerol (dihexadecanoyl, n-C16:0) [cytosol]
   MetaNetX MNXR94678

4. 1,2 diacylglycerol transport via flipping (periplasm to cytoplasm, n-C16:1)
   1,2-Diacyl-sn-glycerol (dihexadec-9-enoyl, n-C16:1) [periplasm] => 1,2-Diacyl-sn-glycerol (dihexadec-9-enoyl, n-C16:1) [cytosol]
   MetaNetX MNXR94679

5. 1,2 diacylglycerol transport via flipping (periplasm to cytoplasm, n-C18:0)
   1,2-Diacyl-sn-glycerol (dioctadecanoyl, n-C18:0) [periplasm] => 1,2-Diacyl-sn-glycerol (dioctadecanoyl, n-C18:0) [cytosol]
   MetaNetX MNXR94680

6. 1,2 diacylglycerol transport via flipping (periplasm to cytoplasm, n-C18:1)
   1,2-Diacyl-sn-glycerol (dioctadec-11-enoyl, n-C18:1) [periplasm] => 1,2-Diacyl-sn-glycerol (dioctadec-11-enoyl, n-C18:1) [cytosol]
   MetaNetX MNXR94681

7. (R)-Propane-1,2-diol facilitated transport (periplasm)
   (R)-Propane-1,2-diol [periplasm] <=> (R)-Propane-1,2-diol [cytosol]
   Genes: k141_13_43
   MetaNetX MNXR94683

8. (S)-Propane-1,2-diol facilitated transport (periplasm)
   (S)-Propane-1,2-diol [periplasm] <=> (S)-Propane-1,2-diol [cytosol]
   Genes: k141_13_43
   MetaNetX MNXR94684

9. 2 5 diketo D gluconate transport via proton symport  reversible  periplasm
   2,5-diketo-D-gluconate [periplasm] + H+ [periplasm] => 2,5-diketo-D-gluconate [cytosol] + H+ [cytosol]

10. 2-Acyl-sn-glycero-3-phosphoethanolamine (n-C12:0) transporter via facilitated diffusion (periplasm)
   2-Acyl-sn-glycero-3-phosphoethanolamine (n-C12:0) [periplasm] => 2-Acyl-sn-glycero-3-phosphoethanolamine (n-C12:0) [cytosol]
   MetaNetX MNXR94750

11. 2-Acyl-sn-glycero-3-phosphoethanolamine (n-C14:0) transporter via facilitated diffusion (periplasm)
   2-Acyl-sn-glycero-3-phosphoethanolamine (n-C14:0) [periplasm] => 2-Acyl-sn-glycero-3-phosphoethanolamine (n-C14:0) [cytosol]
   MetaNetX MNXR94751

12. 2-Acyl-sn-glycero-3-phosphoethanolamine (n-C14:1) transporter via facilitated diffusion (periplasm)
   2-Acyl-sn-glycero-3-phosphoethanolamine (n-C14:1) [periplasm] => 2-Acyl-sn-glycero-3-phosphoethanolamine (n-C14:1) [cytosol]
   MetaNetX MNXR94752

13. 2-Acyl-sn-glycero-3-phosphoethanolamine (n-C16:0) transporter via facilitated diffusion (periplasm)
   2-Acyl-sn-glycero-3-phosphoethanolamine (n-C16:0) [periplasm] => 2-Acyl-sn-glycero-3-phosphoethanolamine (n-C16:0) [cytosol]
   MetaNetX MNXR94753

14. 2-Acyl-sn-glycero-3-phosphoethanolamine (n-C16:1) transporter via facilitated diffusion (periplasm)
   2-Acyl-sn-glycero-3-phosphoethanolamine (n-C16:1) [periplasm] => 2-Acyl-sn-glycero-3-phosphoethanolamine (n-C16:1) [cytosol]
   MetaNetX MNXR94754

15. 2-Acyl-sn-glycero-3-phosphoethanolamine (n-C18:0) transporter via facilitated diffusion (periplasm)
   2-Acyl-sn-glycero-3-phosphoethanolamine (n-C18:0) [periplasm] => 2-Acyl-sn-glycero-3-phosphoethanolamine (n-C18:0) [cytosol]
   MetaNetX MNXR94755

16. 2-Acyl-sn-glycero-3-phosphoethanolamine (n-C18:1) transporter via facilitated diffusion (periplasm)
   2-Acyl-sn-glycero-3-phosphoethanolamine (n-C18:1) [periplasm] => 2-Acyl-sn-glycero-3-phosphoethanolamine (n-C18:1) [cytosol]
   MetaNetX MNXR94756

17. 2-Acyl-sn-glycero-3-phosphoglycerol (n-C12:0) transporter via facilitated diffusion (periplasm)
   2-Acyl-sn-glycero-3-phosphoglycerol (n-C12:0) [periplasm] => 2-Acyl-sn-glycero-3-phosphoglycerol (n-C12:0) [cytosol]
   MetaNetX MNXR94764

18. 2-Acyl-sn-glycero-3-phosphoglycerol (n-C14:0) transporter via facilitated diffusion (periplasm)
   2-Acyl-sn-glycero-3-phosphoglycerol (n-C14:0) [periplasm] => 2-Acyl-sn-glycero-3-phosphoglycerol (n-C14:0) [cytosol]
   MetaNetX MNXR94765

19. 2-Acyl-sn-glycero-3-phosphoglycerol (n-C14:1) transporter via facilitated diffusion (periplasm)
   2-Acyl-sn-glycero-3-phosphoglycerol (n-C14:1) [periplasm] => 2-Acyl-sn-glycero-3-phosphoglycerol (n-C14:1) [cytosol]
   MetaNetX MNXR94766

20. 2-Acyl-sn-glycero-3-phosphoglycerol (n-C16:0) transporter via facilitated diffusion (periplasm)
   2-Acyl-sn-glycero-3-phosphoglycerol (n-C16:0) [periplasm] => 2-Acyl-sn-glycero-3-phosphoglycerol (n-C16:0) [cytosol]
   MetaNetX MNXR94767

21. 2-Acyl-sn-glycero-3-phosphoglycerol (n-C16:1) transporter via facilitated diffusion (periplasm)
   2-Acyl-sn-glycero-3-phosphoglycerol (n-C16:1) [periplasm] => 2-Acyl-sn-glycero-3-phosphoglycerol (n-C16:1) [cytosol]
   MetaNetX MNXR94768

22. 2-Acyl-sn-glycero-3-phosphoglycerol (n-C18:0) transporter via facilitated diffusion (periplasm)
   2-Acyl-sn-glycero-3-phosphoglycerol (n-C18:0) [periplasm] => 2-Acyl-sn-glycero-3-phosphoglycerol (n-C18:0) [cytosol]
   MetaNetX MNXR94769

23. 2-Acyl-sn-glycero-3-phosphoglycerol (n-C18:1) transporter via facilitated diffusion (periplasm)
   2-Acyl-sn-glycero-3-phosphoglycerol (n-C18:1) [periplasm] => 2-Acyl-sn-glycero-3-phosphoglycerol (n-C18:1) [cytosol]
   MetaNetX MNXR94770

24. N-Acetyl-D-glucosamine transport via PEP:Pyr PTS  (periplasm)
   N-Acetyl-D-glucosamine [periplasm] + Phosphoenolpyruvate [cytosol] => N-Acetyl-D-glucosamine 6-phosphate [cytosol] + Pyruvate [cytosol]
   Genes: k141_13_7 or (k141_13_7 and k141_25_25)
   MetaNetX MNXR95253

25. Adenine transport via proton symport (reversible) (periplasm)
   Adenine [periplasm] + H+ [periplasm] => Adenine [cytosol] + H+ [cytosol]
   Genes: k141_19_107 or k141_8_9
   Rhea 28719, 28720; MetaNetX MNXR95446

26. AEP transport via ABC system periplasm
   2-Aminoethylphosphonate [periplasm] + ATP [cytosol] + H2O [cytosol] => 2-Aminoethylphosphonate [cytosol] + ADP [cytosol] + H+ [cytosol] + Phosphate [cytosol]
   Genes: k141_7_56
   Rhea 32775, 32776; MetaNetX MNXR95498

27. D-alanyl-D-alanine (DalaDala) transport via ABC system (periplasm)
   D-Alanyl-D-alanine [periplasm] + ATP [cytosol] + H2O [cytosol] => ADP [cytosol] + D-Alanyl-D-alanine [cytosol] + H+ [cytosol] + Phosphate [cytosol]
   Genes: (k141_24_2 and k141_24_3) or (k141_24_3 and k141_24_69) or (k141_24_2 and k141_24_4 and k141_30_185 and k141_30_187) or (k141_24_2 and k141_30_185 and k141_30_187 and k141_30_226)
   MetaNetX MNXR95677

28. L-alanine transport via ABC system (periplasm)
   L-Alanine [periplasm] + ATP [cytosol] + H2O [cytosol] => ADP [cytosol] + L-Alanine [cytosol] + H+ [cytosol] + Phosphate [cytosol]
   Genes: k141_24_91 or k141_28_27
   MetaNetX MNXR95703

29. L-alanine transport in via proton symport (periplasm)
   L-Alanine [periplasm] + H+ [periplasm] => L-Alanine [cytosol] + H+ [cytosol]
   Genes: k141_10_112
   Rhea 29443, 29444; MetaNetX MNXR95704

30. Arbutin transport via PEP:Pyr PTS (periplasm)
   Arbutin [periplasm] + Phosphoenolpyruvate [cytosol] => Arbutin 6-phosphate [cytosol] + Pyruvate [cytosol]
   Genes: k141_25_25 or (k141_19_20 and k141_25_25) or (k141_25_25 and k141_25_8)
   Rhea 34943, 34944; MetaNetX MNXR95932

31. L-arginine transport via ABC system (periplasm), EC 3.6.3.21
   L-Arginine [periplasm] + ATP [cytosol] + H2O [cytosol] => ADP [cytosol] + L-Arginine [cytosol] + H+ [cytosol] + Phosphate [cytosol]
   Genes: k141_30_285 or k141_30_393 or k141_7_56 or (k141_13_13 and k141_30_285) or (k141_25_69 and k141_30_284) or (k141_30_282 and k141_30_284) or (k141_30_285 and k141_30_296) or (k141_30_285 and k141_30_393)
   Rhea 29879, 29880; MetaNetX MNXR95952

32. L-aspartate transport via ABC system (periplasm), EC 3.6.3.21
   L-Aspartate [periplasm] + ATP [cytosol] + H2O [cytosol] => ADP [cytosol] + L-Aspartate [cytosol] + H+ [cytosol] + Phosphate [cytosol]
   Genes: k141_30_282 and k141_30_284
   Rhea 29039, 29040; MetaNetX MNXR96103

33. Bicarbonate transport via ABC system (periplasm)
   ATP [cytosol] + H2O [cytosol] + Bicarbonate [periplasm] => ADP [cytosol] + H+ [cytosol] + Bicarbonate [cytosol] + Phosphate [cytosol]
   Genes: k141_29_39
   MetaNetX MNXR96227

34. Calcium transport via ABC system (periplasm), EC 3.6.3.8
   ATP [cytosol] + Calcium [periplasm] + H2O [cytosol] => ADP [cytosol] + Calcium [cytosol] + H+ [cytosol] + Phosphate [cytosol]
   Genes: k141_27_7 or k141_29_41
   Rhea 18105, 18106; MetaNetX MNXR96434

35. Lysine/Cadaverine antiporter (periplasm)
   1,5-Diaminopentane [cytosol] + H+ [periplasm] + L-Lysine [periplasm] => 1,5-Diaminopentane [periplasm] + H+ [cytosol] + L-Lysine [cytosol]
   MetaNetX MNXR96445

36. Cellobiose transport via PEPPyr PTS
   Cellobiose [extracellular space] + Phosphoenolpyruvate [cytosol] => 6-Phospho-beta-D-glucosyl-(1,4)-D-glucose [cytosol] + Pyruvate [cytosol]
   Genes: k141_25_25 or (k141_25_11 and k141_25_25) or (k141_25_10 and k141_25_11 and k141_25_25)
   MetaNetX MNXR96586

37. L-Cysteinylglycine (Cys-Gly) transport via ABC system (periplasm)
   ATP [cytosol] + Cys Gly [periplasm] + H2O [cytosol] => ADP [cytosol] + Cys Gly [cytosol] + H+ [cytosol] + Phosphate [cytosol]
   Genes: (k141_24_2 and k141_24_4 and k141_30_185 and k141_30_187) or (k141_24_2 and k141_30_185 and k141_30_187 and k141_30_226)
   MetaNetX MNXR96656

38. Chitobiose transport via PEP:Pyr PTS (periplasm)
   N,N'-diacetylchitobiose [periplasm] + Phosphoenolpyruvate [cytosol] => Diacetylchitobiose-6-phosphate [cytosol] + Pyruvate [cytosol]
   Genes: k141_25_25 or (k141_25_10 and k141_25_11 and k141_25_25)
   MetaNetX MNXR138170

39. Citrate proton symport periplasm
   Citrate [periplasm] + H+ [periplasm] => Citrate [cytosol] + H+ [cytosol]
   Genes: k141_20_76
   Rhea 32123, 32124; MetaNetX MNXR96746

40. Chloramphenicol transport via diffusion  periplasm to cytosol
   Chloramphenicol [periplasm] => Chloramphenicol [cytosol]

41. CO2 transporter via diffusion (periplasm)
   CO2 [periplasm] <=> CO2 [cytosol]
   Genes: none (spontaneous)
   MetaNetX MNXR96810

42. Creatine transport via proton symport  reversible  periplasm
   Creatine cytosol [periplasm] + H+ [periplasm] => Creatine cytosol [cytosol] + H+ [cytosol]
   Genes: k141_20_76

43. L-carnitine transport via ABC system (periplasm)
   ATP [cytosol] + L-Carnitine [periplasm] + H2O [cytosol] => ADP [cytosol] + L-Carnitine [cytosol] + H+ [cytosol] + Phosphate [cytosol]
   Genes: k141_29_39
   Rhea 38719, 38720; MetaNetX MNXR96905

44. Copper transport via ABC system (periplasm), EC 3.6.3.4
   ATP [cytosol] + Copper [periplasm] + H2O [cytosol] => ADP [cytosol] + Copper [cytosol] + H+ [cytosol] + Phosphate [cytosol]
   Genes: k141_19_215 or k141_30_393
   Rhea 10376, 10377; MetaNetX MNXR96952

45. Co transport via diffusion (periplasm to cytosol)
   Carbon monoxide [periplasm] <=> Carbon monoxide [cytosol]
   Genes: none (spontaneous)
   MetaNetX MNXR96863

46. D-alanine transport in via proton symport (periplasm)
   D-Alanine [periplasm] + H+ [periplasm] => D-Alanine [cytosol] + H+ [cytosol]
   Genes: k141_10_112
   Rhea 28903, 28904; MetaNetX MNXR97135

47. 1-deoxy-d-xyluose transport
   1-deoxy-D-xylulose [periplasm] + H+ [periplasm] => 1-deoxy-D-xylulose [cytosol] + H+ [cytosol]
   MetaNetX MNXR97834

48. Ethanolamine transport in via proton symport
   Ethanolamine [periplasm] + H+ [periplasm] => Ethanolamine [cytosol] + H+ [cytosol]
   Genes: k141_10_112
   MetaNetX MNXR97975

49. Enterochelin transport2 via ABC system periplasm
   ATP [cytosol] + Enterochelin [cytosol] + H2O [cytosol] => ADP [cytosol] + Enterochelin [periplasm] + H+ [cytosol] + Phosphate [cytosol]
   Genes: k141_19_234
   MetaNetX MNXR99542

50. Fructose transport via PEP:Pyr PTS (f6p generating) (periplasm)
   D-Fructose [periplasm] + Phosphoenolpyruvate [cytosol] => D-Fructose 6-phosphate [cytosol] + Pyruvate [cytosol]
   Genes: k141_25_25
   MetaNetX MNXR99662

51. D-fructose transport via PEP:Pyr PTS (periplasm)
   D-Fructose [periplasm] + Phosphoenolpyruvate [cytosol] => D-Fructose 1-phosphate [cytosol] + Pyruvate [cytosol]
   Genes: k141_25_25
   MetaNetX MNXR99661

52. Sn-glycerol-3-phosphocholine transport via ABC system (periplasm)
   ATP [cytosol] + Sn-Glycero-3-phosphocholine [periplasm] + H2O [cytosol] => ADP [cytosol] + Sn-Glycero-3-phosphocholine [cytosol] + H+ [cytosol] + Phosphate [cytosol]
   Genes: k141_27_16 and k141_5_91
   MetaNetX MNXR99873

53. Sn-glycerol-3-phosphoethanolamine transport via ABC system (periplasm)
   ATP [cytosol] + Sn-Glycero-3-phosphoethanolamine [periplasm] + H2O [cytosol] => ADP [cytosol] + Sn-Glycero-3-phosphoethanolamine [cytosol] + H+ [cytosol] + Phosphate [cytosol]
   Genes: k141_27_16 and k141_5_91
   MetaNetX MNXR99883

54. Sn-glycerol-3-phosphoglycerol transport via ABC system (periplasm)
   ATP [cytosol] + Glycerophosphoglycerol [periplasm] + H2O [cytosol] => ADP [cytosol] + Glycerophosphoglycerol [cytosol] + H+ [cytosol] + Phosphate [cytosol]
   Genes: k141_27_16 and k141_5_91
   MetaNetX MNXR99885

55. Sn-glycerol-3-phosphoethanolamine transport via ABC system (periplasm)
   ATP [cytosol] + Sn-Glycero-3-phospho-1-inositol [periplasm] + H2O [cytosol] => ADP [cytosol] + Sn-Glycero-3-phospho-1-inositol [cytosol] + H+ [cytosol] + Phosphate [cytosol]
   Genes: k141_27_16 and k141_5_91
   MetaNetX MNXR99887

56. D-galactose transport via ABC system (periplasm), EC 3.6.3.17
   ATP [cytosol] + D-Galactose [periplasm] + H2O [cytosol] => ADP [cytosol] + D-Galactose [cytosol] + H+ [cytosol] + Phosphate [cytosol]
   Genes: k141_30_296
   MetaNetX MNXR100023

57. D-glucose transport via ABC system (periplasm), EC 3.6.3.17
   ATP [cytosol] + D-Glucose [periplasm] + H2O [cytosol] => ADP [cytosol] + D-Glucose [cytosol] + H+ [cytosol] + Phosphate [cytosol]
   Genes: k141_27_16
   MetaNetX MNXR100236

58. D-glucose transport via PEP:Pyr PTS (periplasm)
   D-Glucose [periplasm] + Phosphoenolpyruvate [cytosol] => D-Glucose 6-phosphate [cytosol] + Pyruvate [cytosol]
   Genes: k141_13_7 or k141_25_25 or (k141_13_7 and k141_25_25)
   MetaNetX MNXR100237

59. L-glutamine transport via ABC system (periplasm), EC 3.6.3.21
   ATP [cytosol] + L-Glutamine [periplasm] + H2O [cytosol] => ADP [cytosol] + L-Glutamine [cytosol] + H+ [cytosol] + Phosphate [cytosol]
   Genes: k141_30_282 or k141_30_393
   Rhea 29895, 29896; MetaNetX MNXR100258

60. Glutarate reversible transport via symport  periplasm
   Glutarate [periplasm] + H+ [periplasm] => Glutarate [cytosol] + H+ [cytosol]
   Genes: k141_30_24

61. L-glutamate transport via ABC system (periplasm), EC 3.6.3.21
   ATP [cytosol] + L-Glutamate [periplasm] + H2O [cytosol] => ADP [cytosol] + L-Glutamate [cytosol] + H+ [cytosol] + Phosphate [cytosol]
   Genes: k141_30_282 and k141_30_284
   Rhea 29035, 29036; MetaNetX MNXR100299

62. Glyceraldehyde facilitated diffusion (periplasm)
   D-Glyceraldehyde [periplasm] <=> D-Glyceraldehyde [cytosol]
   Genes: k141_13_43
   MetaNetX MNXR100311

63. Sn-Glycerol 3-phosphate transport via ABC system (periplasm), EC 3.6.3.20
   ATP [cytosol] + Glycerol 3-phosphate [periplasm] + H2O [cytosol] => ADP [cytosol] + Glycerol 3-phosphate [cytosol] + H+ [cytosol] + Phosphate [cytosol]
   Genes: k141_27_16 and k141_5_91
   Rhea 21668, 21669; MetaNetX MNXR100320

64. Glycerol transport via channel (periplasm)
   Glycerol [cytosol] <=> Glycerol [periplasm]
   Genes: k141_13_43 (can also be spontaneous)
   Rhea 29675, 29676; MetaNetX MNXR100343

65. Guanine transport in via proton symport (periplasm)
   Guanine [periplasm] + H+ [periplasm] => Guanine [cytosol] + H+ [cytosol]
   Genes: k141_19_107 or k141_8_9
   MetaNetX MNXR100466

66. Guanine transport via diffusion (periplasm)
   Guanine [periplasm] <=> Guanine [cytosol]
   Genes: k141_19_107
   MetaNetX MNXR100465

67. H2O transport via diffusion (periplasm)
   H2O [periplasm] <=> H2O [cytosol]
   Genes: k141_6_28 (can also be spontaneous)
   Rhea 29667, 29668; MetaNetX MNXR98641

68. Hydrogen transport diffusion (periplasm)
   Hydrogen [periplasm] <=> Hydrogen [cytosol]
   Genes: none (spontaneous)
   MetaNetX MNXR100495

69. Mercury  Hg2  transport via diffusion  periplasm to cytoplasm
   Mercury charged 2 [periplasm] => Mercury charged 2 [cytosol]

70. L-histidine transport via ABC system (periplasm), EC 3.6.3.21
   ATP [cytosol] + H2O [cytosol] + L-Histidine [periplasm] => ADP [cytosol] + H+ [cytosol] + L-Histidine [cytosol] + Phosphate [cytosol]
   Genes: k141_28_27 or k141_30_285 or k141_7_56 or (k141_30_282 and k141_30_284) or (k141_30_283 and k141_30_285)
   Rhea 29891, 29892; MetaNetX MNXR100644

71. L-histidine reversible transport via proton symport (periplasm)
   H+ [periplasm] + L-Histidine [periplasm] => H+ [cytosol] + L-Histidine [cytosol]
   Genes: k141_20_70
   Rhea 37047, 37048; MetaNetX MNXR100645

72. Hypoxanthine transport in via proton symport (periplasm)
   H+ [periplasm] + Hypoxanthine [periplasm] => H+ [cytosol] + Hypoxanthine [cytosol]
   Genes: k141_19_107
   MetaNetX MNXR100748

73. Hypoxanthine transport (periplasm)
   Hypoxanthine [periplasm] <=> Hypoxanthine [cytosol]
   Genes: k141_19_107
   MetaNetX MNXR100749

74. Isocitrate transport in via proton symport
   H+ [periplasm] + Isocitrate [periplasm] => H+ [cytosol] + Isocitrate [cytosol]
   Genes: k141_20_76
   MetaNetX MNXR100787

75. L-isoleucine transport via ABC system (periplasm)
   ATP [cytosol] + H2O [cytosol] + L-Isoleucine [periplasm] => ADP [cytosol] + H+ [cytosol] + L-Isoleucine [cytosol] + Phosphate [cytosol]
   Genes: k141_24_91 or k141_8_3 or (k141_30_282 and k141_30_284)
   Rhea 29819, 29820; MetaNetX MNXR100821

76. L-isoleucine reversible transport via proton symport (periplasm)
   H+ [periplasm] + L-Isoleucine [periplasm] => H+ [cytosol] + L-Isoleucine [cytosol]
   Genes: k141_28_9
   MetaNetX MNXR100822

77. L-leucine transport via ABC system (periplasm)
   ATP [cytosol] + H2O [cytosol] + L-Leucine [periplasm] => ADP [cytosol] + H+ [cytosol] + L-Leucine [cytosol] + Phosphate [cytosol]
   Genes: k141_24_91 or k141_28_27 or k141_8_3 or (k141_30_282 and k141_30_284)
   Rhea 29807, 29808; MetaNetX MNXR101054

78. L-leucine reversible transport via proton symport (periplasm)
   H+ [periplasm] + L-Leucine [periplasm] => H+ [cytosol] + L-Leucine [cytosol]
   Genes: k141_28_9
   MetaNetX MNXR101055

79. L-lysine transport via ABC system (periplasm), EC 3.6.3.21
   ATP [cytosol] + H2O [cytosol] + L-Lysine [periplasm] => ADP [cytosol] + H+ [cytosol] + L-Lysine [cytosol] + Phosphate [cytosol]
   Genes: k141_30_282 or k141_30_285 or k141_30_393 or k141_7_56 or (k141_25_15 and k141_30_285) or (k141_25_69 and k141_30_284)
   Rhea 29887, 29888; MetaNetX MNXR101265

80. Maltohexaose transport via ABC system (periplasm)
   ATP [cytosol] + H2O [cytosol] + Maltohexaose [periplasm] => ADP [cytosol] + H+ [cytosol] + Maltohexaose [cytosol] + Phosphate [cytosol]
   Genes: k141_27_16
   MetaNetX MNXR101353

81. Maltose transport via ABC system (periplasm), EC 3.6.3.19
   ATP [cytosol] + H2O [cytosol] + Maltose [periplasm] => ADP [cytosol] + H+ [cytosol] + Maltose [cytosol] + Phosphate [cytosol]
   Genes: k141_27_16
   Rhea 22132, 22133; MetaNetX MNXR101362

82. Maltose transport via PEP:Pyr PTS (periplasm)
   Maltose [periplasm] + Phosphoenolpyruvate [cytosol] => Maltose 6'-phosphate [cytosol] + Pyruvate [cytosol]
   Genes: k141_25_25
   MetaNetX MNXR101363

83. D-mannose transport via PEP:Pyr PTS (periplasm)
   D-Mannose [periplasm] + Phosphoenolpyruvate [cytosol] => D-Mannose 6-phosphate [cytosol] + Pyruvate [cytosol]
   Genes: k141_25_25
   MetaNetX MNXR101401

84. Cytosine transport in via proton symport  periplasm
   5-Methylcytosine [periplasm] + H+ [periplasm] => 5-Methylcytosine [cytosol] + H+ [cytosol]

85. Methanol reversible transport via diffusion (periplasm)
   Methanol [periplasm] <=> Methanol [cytosol]
   Genes: none (spontaneous)
   Rhea 34871, 34872; MetaNetX MNXR101464

86. D-methionine transport via ABC system (periplasm)
   ATP [cytosol] + H2O [cytosol] + D-Methionine [periplasm] => ADP [cytosol] + H+ [cytosol] + D-Methionine [cytosol] + Phosphate [cytosol]
   Genes: (k141_7_24 and k141_7_25) or (k141_7_21 and k141_7_24 and k141_7_25)
   Rhea 29767, 29768; MetaNetX MNXR101472

87. L-methionine transport via ABC system (periplasm)
   ATP [cytosol] + H2O [cytosol] + L-Methionine [periplasm] => ADP [cytosol] + H+ [cytosol] + L-Methionine [cytosol] + Phosphate [cytosol]
   Genes: (k141_30_282 and k141_30_284) or (k141_7_24 and k141_7_25) or (k141_7_21 and k141_7_24 and k141_7_25)
   Rhea 29779, 29780; MetaNetX MNXR101489

88. Nitrate transport via ABC system (periplasm), EC 3.6.3.26
   ATP [cytosol] + H2O [cytosol] + Nitrate [periplasm] => ADP [cytosol] + H+ [cytosol] + Nitrate [cytosol] + Phosphate [cytosol]
   Genes: k141_29_39
   Rhea 13181, 13182; MetaNetX MNXR101991

89. Ornithine transport via ABC system (periplasm), EC 3.6.3.21
   ATP [cytosol] + H2O [cytosol] + Ornithine [periplasm] => ADP [cytosol] + H+ [cytosol] + Ornithine [cytosol] + Phosphate [cytosol]
   Genes: k141_30_285 or k141_7_56 or (k141_25_15 and k141_30_285) or (k141_25_69 and k141_30_284)
   Rhea 29883, 29884; MetaNetX MNXR102222

Subsystem: Transport, Inner Membrane